Pantothenate and CoA biosynthesis in Desulfosporosinus acidiphilus SJ4
Subsystem of KBase model GCF_000255115.2, a genome-scale metabolic model of Desulfosporosinus acidiphilus SJ4. It holds 11 reactions and 11 genes.
The model file names no subsystems; reactions are grouped by the subsystem or pathway that their identifiers have in BiGG, VMH, KEGG or MetaCyc, so a group may be only a fragment of its pathway.

- CoA + apo-ACP <-> Adenosine 3-5-bisphosphate + ACP in the cytosol. CoA:apo-[acyl-carrier-protein] pantetheinephosphotransferase (EC 2.7.8.-, 2.7.8.7), encoded by DESACI_RS03590.
- ATP + PAN <-> ADP + H+ + 4-phosphopantothenate in the cytosol. ATP:pantothenate 4'-phosphotransferase (EC 2.7.1.33), encoded by DESACI_RS00425.
- CTP + L-Cysteine + 4-phosphopantothenate -> PPi + CMP + 2 H+ + (R)-4'-Phosphopantothenoyl-L-cysteine in the cytosol. (R)-4'-Phosphopantothenate:L-cysteine ligase (EC 6.3.2.5), encoded by DESACI_RS17640.
- H+ + (R)-4'-Phosphopantothenoyl-L-cysteine -> CO2 + Phosphopantetheine in the cytosol. N-[(R)-4'-Phosphopantothenoyl]-L-cysteine carboxy-lyase (EC 4.1.1.36), encoded by DESACI_RS17640.
- ATP + Phosphopantetheine <-> PPi + Dephospho-CoA in the cytosol. ATP:pantetheine-4'-phosphate adenylyltransferase (EC 2.7.7.3), encoded by DESACI_RS08415.
- ATP + Dephospho-CoA -> ADP + CoA + H+ in the cytosol. ATP:dephospho-CoA 3'-phosphotransferase (EC 2.7.1.24), encoded by DESACI_RS15645.
- ATP + L-Cysteine + 4-phosphopantothenate -> PPi + AMP + 2 H+ + (R)-4'-Phosphopantothenoyl-L-cysteine in the cytosol. (R)-4'-Phosphopantothenate:L-cysteine ligase (EC 6.3.2.5, 6.3.2.51), encoded by DESACI_RS17640.
- NADP + Pantoate <-> NADPH + H+ + 2-Dehydropantoate in the cytosol. (R)-Pantoate:NADP+ 2-oxidoreductase (EC 1.1.1.169), encoded by DESACI_RS15485 or (DESACI_RS05305 and DESACI_RS01630).
- H2O + 3-Methyl-2-oxobutanoate + 5-10-Methylenetetrahydrofolate <-> Tetrahydrofolate + 2-Dehydropantoate in the cytosol. 5,10-Methylenetetrahydrofolate:3-methyl-2-oxobutanoate hydroxymethyltransferase (EC 2.1.2.11), encoded by DESACI_RS10345 and DESACI_RS14655.
- NADPH + H+ + ALCTT <-> NADP + 2,3-Dihydroxy-isovalerate in the cytosol. 2,3-Dihydroxy-3-methylbutanoate:NADP+ oxidoreductase (isomerizing) (EC 1.1.1.86), encoded by DESACI_RS15485.
- 2,3-Dihydroxy-isovalerate -> H2O + 3-Methyl-2-oxobutanoate in the cytosol. 2,3-Dihydroxy-3-methylbutanoate hydro-lyase (EC 4.2.1.9), encoded by DESACI_RS03695.

Genes: DESACI_RS17640, DESACI_RS03695, DESACI_RS15645, DESACI_RS08415, DESACI_RS03590, DESACI_RS00425, DESACI_RS15485, DESACI_RS05305, DESACI_RS01630, DESACI_RS10345, DESACI_RS14655